# Metabolic pathways - Staphylococcus gallinarum (part 4 of 6)
KEGG pathway sgai01100
Organism: Staphylococcus gallinarum (Prokaryotes > Bacteria > Bacilli > Staphylococcus)
Projected from a reference pathway through KEGG orthologs, so not all of it need apply to this organism.
Only part of this genome's gene assignments is listed here.

[Thiamine biosynthesis, archaea, AIR (+ NAD+) => TMP/TPP (module M00896, partly present)]
Step 5: 4-Amino-5-hydroxymethyl-2-methylpyrimidine diphosphate + 2-(2-Carboxy-4-methylthiazol-5-yl)ethyl phosphate <=> Thiamin monophosphate. 4-Amino-5-hydroxymethyl-2-methylpyrimidine diphosphate + 2-(2-Carboxy-4-methylthiazol-5-yl)ethyl phosphate <=> Thiamin monophosphate + Diphosphate + CO2 (R10712, EC 2.5.1.3). Catalysed by thiamine-phosphate pyrophosphorylase: thiE.
Step 6: Thiamin monophosphate <=> Thiamin diphosphate. Reaction R00617.

[Acylglycerol degradation (module M00098, partly present)]
Step 1: Triacylglycerol <=> 1,2-Diacyl-sn-glycerol. Triacylglycerol + H2O <=> 1,2-Diacyl-sn-glycerol + Fatty acid (R02250, EC 3.1.1.3). Catalysed by triacylglycerol lipase: K3U27_02060, K3U27_02065, K3U27_10290, K3U27_10945, K3U27_12155.
Step 2: 1,2-Diacyl-sn-glycerol <=> 1-Acylglycerol. 1,2-Diacyl-sn-glycerol + H2O <=> 1-Acylglycerol + Fatty acid (R02687, EC 3.1.1.3). Catalysed by triacylglycerol lipase: K3U27_02060, K3U27_02065, K3U27_10290, K3U27_10945, K3U27_12155.
Step 3: 1-Acylglycerol <=> Glycerol. Reaction R01351.

[Further reactions]
- (S)-3-Hydroxyhexadecanoyl-CoA <=> 3-Oxopalmitoyl-CoA. (S)-3-Hydroxyhexadecanoyl-CoA + NAD+ <=> 3-Oxopalmitoyl-CoA + NADH + H+ (R04737, EC 1.1.1.35). Catalysed by 3-hydroxyacyl-CoA dehydrogenase: K3U27_11540.
- 3-Oxopalmitoyl-CoA <=> Tetradecanoyl-CoA + Acetyl-CoA. Tetradecanoyl-CoA + Acetyl-CoA <=> CoA + 3-Oxopalmitoyl-CoA (R03991, EC 2.3.1.16). Catalysed by acetyl-CoA acyltransferase: K3U27_11545.
- (S)-3-Hydroxytetradecanoyl-CoA <=> 3-Oxotetradecanoyl-CoA. (S)-3-Hydroxytetradecanoyl-CoA + NAD+ <=> 3-Oxotetradecanoyl-CoA + NADH (R04739, EC 1.1.1.35). Catalysed by 3-hydroxyacyl-CoA dehydrogenase: K3U27_11540.
- 3-Oxotetradecanoyl-CoA <=> Lauroyl-CoA + Acetyl-CoA. Lauroyl-CoA + Acetyl-CoA <=> CoA + 3-Oxotetradecanoyl-CoA (R03858, EC 2.3.1.16). Catalysed by acetyl-CoA acyltransferase: K3U27_11545.
- (S)-3-Hydroxydodecanoyl-CoA <=> 3-Oxododecanoyl-CoA. (S)-3-Hydroxydodecanoyl-CoA + NAD+ <=> 3-Oxododecanoyl-CoA + NADH + H+ (R04741, EC 1.1.1.35). Catalysed by 3-hydroxyacyl-CoA dehydrogenase: K3U27_11540.
- 3-Oxododecanoyl-CoA <=> Decanoyl-CoA + Acetyl-CoA. Decanoyl-CoA + Acetyl-CoA <=> CoA + 3-Oxododecanoyl-CoA (R04742, EC 2.3.1.16). Catalysed by acetyl-CoA acyltransferase: K3U27_11545.
- (S)-Hydroxydecanoyl-CoA <=> 3-Oxodecanoyl-CoA. (S)-Hydroxydecanoyl-CoA + NAD+ <=> 3-Oxodecanoyl-CoA + NADH + H+ (R04743, EC 1.1.1.35). Catalysed by 3-hydroxyacyl-CoA dehydrogenase: K3U27_11540.
- 3-Oxodecanoyl-CoA <=> Octanoyl-CoA + Acetyl-CoA. Octanoyl-CoA + Acetyl-CoA <=> CoA + 3-Oxodecanoyl-CoA (R03778, EC 2.3.1.16). Catalysed by acetyl-CoA acyltransferase: K3U27_11545.
- (S)-3-Hydroxyoctanoyl-CoA <=> 3-Oxooctanoyl-CoA. (S)-3-Hydroxyoctanoyl-CoA + NAD+ <=> 3-Oxooctanoyl-CoA + NADH + H+ (R04745, EC 1.1.1.35). Catalysed by 3-hydroxyacyl-CoA dehydrogenase: K3U27_11540.
- 3-Oxooctanoyl-CoA <=> Hexanoyl-CoA + Acetyl-CoA. Hexanoyl-CoA + Acetyl-CoA <=> CoA + 3-Oxooctanoyl-CoA (R04747, EC 2.3.1.16). Catalysed by acetyl-CoA acyltransferase: K3U27_11545.
- (S)-Hydroxyhexanoyl-CoA <=> 3-Oxohexanoyl-CoA. (S)-Hydroxyhexanoyl-CoA + NAD+ <=> 3-Oxohexanoyl-CoA + NADH + H+ (R04748, EC 1.1.1.35). Catalysed by 3-hydroxyacyl-CoA dehydrogenase: K3U27_11540.
- 3-Oxohexanoyl-CoA <=> Butanoyl-CoA + Acetyl-CoA. Acetyl-CoA + Butanoyl-CoA <=> CoA + 3-Oxohexanoyl-CoA (R01177, EC 2.3.1.16, 2.3.1.9). Catalysed by acetyl-CoA C-acetyltransferase: K3U27_00580, K3U27_08030; acetyl-CoA acyltransferase: K3U27_11545.
- (S)-3-Hydroxybutanoyl-CoA <=> Acetoacetyl-CoA. (S)-3-Hydroxybutanoyl-CoA + NAD+ <=> Acetoacetyl-CoA + NADH + H+ (R01975, EC 1.1.1.35). Catalysed by 3-hydroxyacyl-CoA dehydrogenase: K3U27_11540.
- Propenoyl-CoA <=> Propanoyl-CoA. Propanoyl-CoA + NADP+ <=> Propenoyl-CoA + NADPH + H+ (R00919, EC 1.3.1.-). Catalysed by acrylyl-CoA reductase (NADPH): K3U27_08975.
- Presqualene diphosphate <=> Squalene. Presqualene diphosphate + NADPH + H+ <=> Diphosphate + Squalene + NADP+ (R02872, EC 2.5.1.21). Catalysed by farnesyl-diphosphate farnesyltransferase: K3U27_04350.
- 3-Oxo-OPC8-CoA <=> OPC6-CoA. OPC6-CoA + Acetyl-CoA <=> CoA + 3-Oxo-OPC8-CoA (R07891, EC 2.3.1.16). Catalysed by acetyl-CoA acyltransferase: K3U27_11545.
- 3-Oxo-OPC6-CoA <=> OPC4-CoA. OPC4-CoA + Acetyl-CoA <=> CoA + 3-Oxo-OPC6-CoA (R07895, EC 2.3.1.16). Catalysed by acetyl-CoA acyltransferase: K3U27_11545.
- 3-Oxo-OPC4-CoA <=> (+)-7-Isojasmonic acid CoA. (+)-7-Isojasmonic acid CoA + Acetyl-CoA <=> CoA + 3-Oxo-OPC4-CoA (R07899, EC 2.3.1.16). Catalysed by acetyl-CoA acyltransferase: K3U27_11545.
- 2-Oxoglutarate <=> L-Glutamate. L-Glutamate + NADP+ + H2O <=> 2-Oxoglutarate + Ammonia + NADPH + H+ (R00248, EC 1.4.1.13). Catalysed by glutamate synthase (NADPH) large chain: gltB (K3U27_12200).
- D-Erythrose 4-phosphate + Glycerone phosphate <=> Sedoheptulose 1,7-bisphosphate. Sedoheptulose 1,7-bisphosphate <=> Glycerone phosphate + D-Erythrose 4-phosphate (R01829, EC 4.1.2.13). Catalysed by fructose-bisphosphate aldolase, class I: K3U27_07440; fructose-bisphosphate aldolase, class II: K3U27_13115.
- 7,8-Dihydroneopterin <=> 6-(Hydroxymethyl)-7,8-dihydropterin. 7,8-Dihydroneopterin <=> Glycolaldehyde + 6-(Hydroxymethyl)-7,8-dihydropterin (R03504, EC 4.1.2.25). Catalysed by 7,8-dihydroneopterin aldolase/epimerase/oxygenase: folB (K3U27_13405).
- 6-(Hydroxymethyl)-7,8-dihydropterin <=> 6-Hydroxymethyl-7,8-dihydropterin diphosphate. ATP + 6-(Hydroxymethyl)-7,8-dihydropterin <=> AMP + 6-Hydroxymethyl-7,8-dihydropterin diphosphate (R03503, EC 2.7.6.3). Catalysed by 2-amino-4-hydroxy-6-hydroxymethyldihydropteridine diphosphokinase: folK (K3U27_13400).
- 6-(Hydroxymethyl)-7,8-dihydropterin <=> Dihydropteroate. 6-(Hydroxymethyl)-7,8-dihydropterin + 4-Aminobenzoate <=> Dihydropteroate + H2O (R03066, EC 2.5.1.15). Catalysed by dihydropteroate synthase: folP (K3U27_13410).
- 6-Hydroxymethyl-7,8-dihydropterin diphosphate <=> Dihydropteroate. 6-Hydroxymethyl-7,8-dihydropterin diphosphate + 4-Aminobenzoate <=> Diphosphate + Dihydropteroate (R03067, EC 2.5.1.15). Catalysed by dihydropteroate synthase: folP.
- 5'-Methylthioadenosine <=> 5-Methylthio-D-ribose. 5'-Methylthioadenosine + H2O <=> Adenine + 5-Methylthio-D-ribose (R01401, EC 3.2.2.9). Catalysed by adenosylhomocysteine nucleosidase: mtnN.
- 5'-Methylthioadenosine <=> S-Methyl-5-thio-D-ribose 1-phosphate. 5'-Methylthioadenosine + Orthophosphate <=> Adenine + S-Methyl-5-thio-D-ribose 1-phosphate (R01402, EC 2.4.2.28). Catalysed by purine-nucleoside/S-methyl-5'-thioadenosine phosphorylase / adenosine deaminase: pgeF (K3U27_03435).
- trans-Anhydromevalonate 5-phosphate <=> Isopentenyl phosphate. trans-Anhydromevalonate 5-phosphate <=> Isopentenyl phosphate + CO2 (R12895, EC 4.1.1.126). Catalysed by flavin prenyltransferase: K3U27_07380.
- 5-Aminopentanoate <=> 5-Oxopentanoate. 5-Aminopentanoate + 2-Oxoglutarate <=> 5-Oxopentanoate + L-Glutamate (R02274, EC 2.6.1.48). Catalysed by 4-aminobutyrate aminotransferase / (S)-3-amino-2-methylpropionate transaminase / 5-aminovalerate transaminase: gabT.
- 5-Oxopentanoate <=> Glutarate. 5-Oxopentanoate + NAD+ + H2O <=> Glutarate + NADH + H+ (R02401, EC 1.2.1.20). Catalysed by succinate-semialdehyde dehydrogenase / glutarate-semialdehyde dehydrogenase: K3U27_07425, K3U27_10100.
- Glutaryl-CoA <=> Crotonoyl-CoA. Glutaryl-CoA + Electron-transferring flavoprotein <=> Crotonoyl-CoA + Reduced electron-transferring flavoprotein + CO2 (R02488, EC 1.3.8.6). Catalysed by glutaryl-CoA dehydrogenase: K3U27_11535.
- Hydroxypyruvate <=> D-Glycerate. D-Glycerate + NAD+ <=> Hydroxypyruvate + NADH + H+ (R01388, EC 1.1.1.26). Catalysed by glyoxylate reductase: K3U27_02310.
- D-Glycerate <=> 2-Phospho-D-glycerate. D-Glycerate + ATP <=> 2-Phospho-D-glycerate + ADP (R08572, EC 2.7.1.165). Catalysed by glycerate 2-kinase: K3U27_01415, K3U27_07345.
- 2-Phosphoglycolate <=> Glycolate. 2-Phosphoglycolate + H2O <=> Glycolate + Orthophosphate (R01334, EC 3.1.3.18). Catalysed by phosphoglycolate phosphatase: K3U27_00500.
- Uridine <=> alpha-D-Ribose 1-phosphate. Uridine + Orthophosphate <=> Uracil + alpha-D-Ribose 1-phosphate (R01876, EC 2.4.2.2). Catalysed by pyrimidine-nucleoside phosphorylase: K3U27_13180.
- Guanosine <=> alpha-D-Ribose 1-phosphate. Guanosine + Orthophosphate <=> Guanine + alpha-D-Ribose 1-phosphate (R02147, EC 2.4.2.1). Catalysed by purine-nucleoside phosphorylase: deoD (K3U27_13190); purine-nucleoside/S-methyl-5'-thioadenosine phosphorylase / adenosine deaminase: pgeF.
- Adenylyl-[sulfur-carrier protein] <=> Thiocarboxy-[sulfur-carrier protein]. [Enzyme]-S-sulfanylcysteine + Adenylyl-[sulfur-carrier protein] + Reduced acceptor <=> AMP + Thiocarboxy-[sulfur-carrier protein] + [Enzyme]-cysteine + Acceptor (R07461, EC 2.8.1.4). Catalysed by tRNA uracil 4-sulfurtransferase: thiI (K3U27_06110).
- 4-Hydroxy-3-polyprenylbenzoate <=> 2-Polyprenylphenol. 2-Polyprenylphenol + CO2 <=> 4-Hydroxy-3-polyprenylbenzoate (R04985, EC 4.1.1.98). Catalysed by flavin prenyltransferase: K3U27_07380.
- beta-D-Glucuronoside <=> D-Glucuronate. H2O + beta-D-Glucuronoside <=> D-Glucuronate + Alcohol (R01478, EC 3.2.1.31). Catalysed by beta-glucuronidase: uidA (K3U27_08420).
- D-Xylulose <=> D-Xylulose 5-phosphate. ATP + D-Xylulose <=> ADP + D-Xylulose 5-phosphate (R01639, EC 2.7.1.17). Catalysed by xylulokinase: xylB (K3U27_10055).
- N-Succinyl-LL-2,6-diaminoheptanedioate <=> LL-2,6-Diaminoheptanedioate. N-Succinyl-LL-2,6-diaminoheptanedioate + H2O <=> Succinate + LL-2,6-Diaminoheptanedioate (R02734, EC 3.5.1.18). Catalysed by succinyl-diaminopimelate desuccinylase: pepV (K3U27_06285), K3U27_07540, K3U27_08115, K3U27_10095, K3U27_11175.
- (GlcA)2 (GlcNAc)1 (S)1 <=> (GlcA)1 (GlcNAc)1 (S)1. G13040 + H2O <=> G09660 + D-Glucuronate (R07818, EC 3.2.1.31). Catalysed by beta-glucuronidase: uidA.
- 3-Oxoadipyl-CoA <=> Succinyl-CoA. Succinyl-CoA + Acetyl-CoA <=> CoA + 3-Oxoadipyl-CoA (R00829, EC 2.3.1.16). Catalysed by acetyl-CoA acyltransferase: K3U27_11545.
- Nicotinate D-ribonucleotide <=> Deamino-NAD+. ATP + Nicotinate D-ribonucleotide <=> Diphosphate + Deamino-NAD+ (R03005, EC 2.7.7.18). Catalysed by nicotinate-nucleotide adenylyltransferase: nadD (K3U27_05440).
- Deamino-NAD+ <=> NAD+. ATP + Deamino-NAD+ + Ammonia <=> AMP + Diphosphate + NAD+ (R00189, EC 6.3.1.5). Catalysed by NAD+ synthase: nadE (K3U27_12570).
- L-Leucine <=> 4-Methyl-2-oxopentanoate. L-Leucine + 2-Oxoglutarate <=> 4-Methyl-2-oxopentanoate + L-Glutamate (R01090, EC 2.6.1.42). Catalysed by branched-chain amino acid aminotransferase: K3U27_00495.
- 4-Methyl-2-oxopentanoate + Thiamin diphosphate <=> 3-Methyl-1-hydroxybutyl-ThPP + CO2 (R07601, EC 1.2.4.4). Catalysed by 2-oxoisovalerate dehydrogenase E1 component subunit alpha: K3U27_05065; 2-oxoisovalerate dehydrogenase E1 component subunit beta: K3U27_05060.
- 3-Methyl-1-hydroxybutyl-ThPP + Enzyme N6-(lipoyl)lysine <=> [Dihydrolipoyllysine-residue (2-methylpropanoyl)transferase] S-(3-methylbutanoyl)dihydrolipoyllysine + Thiamin diphosphate (R07602, EC 1.2.4.4). Catalysed by 2-oxoisovalerate dehydrogenase E1 component subunit alpha: K3U27_05065; 2-oxoisovalerate dehydrogenase E1 component subunit beta: K3U27_05060.
- [Dihydrolipoyllysine-residue (2-methylpropanoyl)transferase] S-(3-methylbutanoyl)dihydrolipoyllysine <=> 3-Methylbutanoyl-CoA + Enzyme N6-(dihydrolipoyl)lysine. 3-Methylbutanoyl-CoA + Enzyme N6-(dihydrolipoyl)lysine <=> CoA + [Dihydrolipoyllysine-residue (2-methylpropanoyl)transferase] S-(3-methylbutanoyl)dihydrolipoyllysine (R04097, EC 2.3.1.168). Catalysed by 2-oxoisovalerate dehydrogenase E2 component (dihydrolipoyl transacylase): K3U27_05055.
- D-Fructose 6-phosphate <=> D-Mannose 6-phosphate. D-Mannose 6-phosphate <=> D-Fructose 6-phosphate (R00772, EC 5.3.1.8). Catalysed by mannose-6-phosphate isomerase: manA (K3U27_07665), K3U27_13225.
- 4-(Cytidine 5'-diphospho)-2-C-methyl-D-erythritol <=> 2-Phospho-4-(cytidine 5'-diphospho)-2-C-methyl-D-erythritol. 4-(Cytidine 5'-diphospho)-2-C-methyl-D-erythritol + ATP <=> 2-Phospho-4-(cytidine 5'-diphospho)-2-C-methyl-D-erythritol + ADP (R05634, EC 2.7.1.148). Catalysed by 4-diphosphocytidyl-2-C-methyl-D-erythritol kinase: ispE (K3U27_13505).
- Indoleglycerol phosphate <=> Indole. Indoleglycerol phosphate <=> Indole + D-Glyceraldehyde 3-phosphate (R02340, EC 4.2.1.20). Catalysed by tryptophan synthase alpha chain: trpA (K3U27_04400); tryptophan synthase beta chain: trpB (K3U27_04395).
- Acetate <=> Acetyl-CoA. ATP + Acetate + CoA <=> AMP + Diphosphate + Acetyl-CoA (R00235, EC 6.2.1.1). Catalysed by acetyl-CoA synthetase: acsA (K3U27_06195), K3U27_11730.
- 5,10-Methylenetetrahydrofolate <=> 5-Methyltetrahydrofolate. 5-Methyltetrahydrofolate + NAD+ <=> 5,10-Methylenetetrahydrofolate + NADH + H+ (R07168, EC 1.5.1.54). Catalysed by methionine synthase / methylenetetrahydrofolate reductase (NADH): K3U27_11565.
- D-Galactonate <=> 2-Dehydro-3-deoxy-D-galactonate. D-Galactonate <=> 2-Dehydro-3-deoxy-D-galactonate + H2O (R03033, EC 4.2.1.6). Catalysed by galactonate dehydratase: dgoD (K3U27_10510).
- Adenosine <=> Inosine. Adenosine + H2O <=> Inosine + Ammonia (R01560, EC 3.5.4.4). Catalysed by adenosine deaminase: add (K3U27_11630); purine-nucleoside/S-methyl-5'-thioadenosine phosphorylase / adenosine deaminase: pgeF.
- Inosine <=> Hypoxanthine. Inosine + Orthophosphate <=> Hypoxanthine + alpha-D-Ribose 1-phosphate (R01863, EC 2.4.2.1). Catalysed by purine-nucleoside phosphorylase: deoD; purine-nucleoside/S-methyl-5'-thioadenosine phosphorylase / adenosine deaminase: pgeF.
- Thiamin monophosphate <=> Thiamine. Thiamin monophosphate + H2O <=> Thiamine + Orthophosphate (R02135, EC 3.1.3.100). Catalysed by ribosome biogenesis GTPase / thiamine phosphate phosphatase: rsgA (K3U27_03610).
- Thiamine <=> Thiamin diphosphate. ATP + Thiamine <=> AMP + Thiamin diphosphate (R00619, EC 2.7.6.2). Catalysed by thiamine pyrophosphokinase: K3U27_03620.
- 2-trans,6-trans-Farnesal <=> Farnesoic acid. 2-trans,6-trans-Farnesal + NAD+ + H2O <=> Farnesoic acid + NADH + H+ (R08146, EC 1.2.1.3). Catalysed by aldehyde dehydrogenase (NAD+): K3U27_00375, K3U27_11720, K3U27_13100, K3U27_13640.
- 3-Ureidopropionate <=> beta-Alanine. 3-Ureidopropionate + H2O <=> beta-Alanine + CO2 + Ammonia (R00905, EC 3.5.1.6). Catalysed by beta-ureidopropionase / N-carbamoyl-L-amino-acid hydrolase: K3U27_10310, K3U27_12065.
- (R)-3-Ureidoisobutyrate <=> (R)-3-Amino-2-methylpropanoate. (R)-3-Ureidoisobutyrate + H2O <=> (R)-3-Amino-2-methylpropanoate + CO2 + Ammonia (R04666, EC 3.5.1.6). Catalysed by beta-ureidopropionase / N-carbamoyl-L-amino-acid hydrolase: K3U27_10310, K3U27_12065.
- (S)-Allantoin <=> Allantoate. (S)-Allantoin + H2O <=> Allantoate (R02425, EC 3.5.2.5). Catalysed by allantoinase: allB (K3U27_12055).
- L-Threonine <=> 2-Oxobutanoate. L-Threonine <=> 2-Oxobutanoate + Ammonia (R00996, EC 4.3.1.19). Catalysed by threonine dehydratase: ilvA.
- Pimelate <=> Pimeloyl-CoA. ATP + Pimelate + CoA <=> AMP + Diphosphate + Pimeloyl-CoA (R03209, EC 6.2.1.14). Catalysed by 6-carboxyhexanoate--CoA ligase: K3U27_11660.
- Ammonia <=> L-Glutamine. ATP + L-Glutamate + Ammonia <=> ADP + Orthophosphate + L-Glutamine (R00253, EC 6.3.1.2). Catalysed by glutamine synthetase: glnA (K3U27_04085), K3U27_10105.
- 1-(2-Carboxyphenylamino)-1-deoxy-D-ribulose 5-phosphate <=> Indoleglycerol phosphate. 1-(2-Carboxyphenylamino)-1-deoxy-D-ribulose 5-phosphate <=> Indoleglycerol phosphate + CO2 + H2O (R03508, EC 4.1.1.48). Catalysed by indole-3-glycerol phosphate synthase: trpC (K3U27_04385).
- Indoleglycerol phosphate <=> L-Tryptophan. L-Serine + Indoleglycerol phosphate <=> L-Tryptophan + D-Glyceraldehyde 3-phosphate + H2O (R02722, EC 4.2.1.20). Catalysed by tryptophan synthase alpha chain: trpA; tryptophan synthase beta chain: trpB.
- (2R)-3-Sulfolactate <=> 3-Sulfopyruvate. (2R)-3-Sulfolactate + NAD+ <=> 3-Sulfopyruvate + NADH + H+ (R07136, EC 1.1.1.37). Catalysed by malate dehydrogenase: mdh.
- L-Arginine <=> L-Ornithine + Urea. L-Arginine + H2O <=> L-Ornithine + Urea (R00551, EC 3.5.3.1). Catalysed by arginase: rocF (K3U27_13315).
- D-Glucuronate <=> D-Fructuronate (R01482, EC 5.3.1.12). Catalysed by glucuronate isomerase: uxaC (K3U27_00325).
- L-Tyrosine <=> 3-(4-Hydroxyphenyl)pyruvate. L-Tyrosine + 2-Oxoglutarate <=> 3-(4-Hydroxyphenyl)pyruvate + L-Glutamate (R00734, EC 2.6.1.9). Catalysed by histidinol-phosphate aminotransferase: hisC, K3U27_08470.
- 3-Oxopropanoate <=> Acetyl-CoA. 3-Oxopropanoate + CoA + NAD+ <=> Acetyl-CoA + CO2 + NADH + H+ (R00705, EC 1.2.1.18, 1.2.1.27). Catalysed by malonate-semialdehyde dehydrogenase (acetylating) / methylmalonate-semialdehyde dehydrogenase: K3U27_11090, K3U27_11360.
- 3-Oxopropanoate <=> Acetyl-CoA. 3-Oxopropanoate + CoA + NADP+ <=> Acetyl-CoA + CO2 + NADPH + H+ (R00706, EC 1.2.1.18). Catalysed by malonate-semialdehyde dehydrogenase (acetylating) / methylmalonate-semialdehyde dehydrogenase: K3U27_11090, K3U27_11360.
- O-Phospho-L-homoserine <=> L-Threonine. O-Phospho-L-homoserine + H2O <=> L-Threonine + Orthophosphate (R01466, EC 4.2.3.1). Catalysed by threonine synthase: thrC (K3U27_04125).
- Ascorbate <=> L-Ascorbate 6-phosphate. Protein N(pi)-phospho-L-histidine + Ascorbate <=> Protein histidine + L-Ascorbate 6-phosphate (R07671, EC 2.7.1.194). Catalysed by ascorbate PTS system EIIC component: K3U27_07625.
- D-Galacturonate <=> D-Tagaturonate (R01983, EC 5.3.1.12). Catalysed by glucuronate isomerase: uxaC.
- Acetoacetate <=> (R)-3-Hydroxybutanoate. (R)-3-Hydroxybutanoate + NAD+ <=> Acetoacetate + NADH + H+ (R01361, EC 1.1.1.30). Catalysed by 3-hydroxybutyrate dehydrogenase: K3U27_00265.
- GTP <=> (8S)-3',8-Cyclo-7,8-dihydroguanosine 5'-triphosphate. GTP + S-Adenosyl-L-methionine + Reduced acceptor <=> (8S)-3',8-Cyclo-7,8-dihydroguanosine 5'-triphosphate + 5'-Deoxyadenosine + L-Methionine + Acceptor (R09394, EC 4.1.99.22). Catalysed by GTP 3',8-cyclase: moaA (K3U27_09505).
- (8S)-3',8-Cyclo-7,8-dihydroguanosine 5'-triphosphate <=> Precursor Z. (8S)-3',8-Cyclo-7,8-dihydroguanosine 5'-triphosphate + H2O <=> Precursor Z + Diphosphate (R11372, EC 4.6.1.17). Catalysed by cyclic pyranopterin monophosphate synthase: moaC (K3U27_09475).
- 3-Aminopropanal <=> beta-Alanine. 3-Aminopropanal + NAD+ + H2O <=> beta-Alanine + NADH + H+ (R00904, EC 1.2.1.3). Catalysed by aldehyde dehydrogenase (NAD+): K3U27_00375, K3U27_11720, K3U27_13100, K3U27_13640.
- N4-Acetylaminobutanal <=> 4-Acetamidobutanoate. N4-Acetylaminobutanal + NAD+ + H2O <=> 4-Acetamidobutanoate + NADH + H+ (R05050, EC 1.2.1.3). Catalysed by aldehyde dehydrogenase (NAD+): K3U27_00375, K3U27_11720, K3U27_13100, K3U27_13640.
- 1-Acyl-sn-glycerol 3-phosphate <=> Phosphatidate. Phosphatidate + CoA <=> 1-Acyl-sn-glycerol 3-phosphate + Acyl-CoA (R02241, EC 2.3.1.51). Catalysed by 1-acyl-sn-glycerol-3-phosphate acyltransferase: K3U27_06170.
- [Lipoyl-carrier protein E2]-N6-octanoyl-L-lysine <=> Enzyme N6-(dihydrolipoyl)lysine. [Lipoyl-carrier protein E2]-N6-octanoyl-L-lysine + [Fe-S] cluster scaffold protein carrying a [4Fe-4S]2+ cluster + 2 S-Adenosyl-L-methionine + 2 Reduced [2Fe-2S] ferredoxin + 8 H+ <=> Enzyme N6-(dihydrolipoyl)lysine + [Fe-S] cluster scaffold protein + 2 Hydrogen sulfide + 4 Fe2+ + 2 L-Methionine + 2 5'-Deoxyadenosine + 2 Oxidized [2Fe-2S] ferredoxin (R12423, EC 2.8.1.8). Catalysed by lipoyl synthase: lipA.
- 2,5-Dioxopentanoate <=> 2-Oxoglutarate. 2,5-Dioxopentanoate + NADP+ + H2O <=> 2-Oxoglutarate + NADPH + H+ (R00264, EC 1.2.1.3). Catalysed by aldehyde dehydrogenase (NAD+): K3U27_00375, K3U27_11720, K3U27_13100, K3U27_13640.
- 3-Phospho-D-glycerate <=> 3-Phosphonooxypyruvate. 3-Phospho-D-glycerate + NAD+ <=> 3-Phosphonooxypyruvate + NADH + H+ (R01513, EC 1.1.1.95). Catalysed by D-3-phosphoglycerate dehydrogenase / 2-oxoglutarate reductase: serA (K3U27_06155).
- Chorismate <=> Prephenate (R01715, EC 5.4.99.5). Catalysed by 3-deoxy-7-phosphoheptulonate synthase / chorismate mutase: K3U27_06215.
- Prephenate <=> Phenylpyruvate. Prephenate <=> Phenylpyruvate + H2O + CO2 (R01373, EC 4.2.1.51). Catalysed by prephenate dehydratase: pheA (K3U27_12555).
- Phenylpyruvate <=> L-Phenylalanine. L-Phenylalanine + 2-Oxoglutarate <=> Phenylpyruvate + L-Glutamate (R00694, EC 2.6.1.9). Catalysed by histidinol-phosphate aminotransferase: hisC, K3U27_08470.
- Phosphatidate <=> CDP-diacylglycerol. CTP + Phosphatidate <=> Diphosphate + CDP-diacylglycerol (R01799, EC 2.7.7.41). Catalysed by phosphatidate cytidylyltransferase: K3U27_03830.
- L-Arogenate <=> L-Phenylalanine. L-Arogenate <=> L-Phenylalanine + H2O + CO2 (R00691, EC 4.2.1.51). Catalysed by prephenate dehydratase: pheA.
- L-Glutamate 5-semialdehyde <=> L-Glutamate. L-Glutamate 5-semialdehyde + NADP+ + H2O <=> L-Glutamate + NADPH + H+ (R13148, EC 1.2.1.88). Catalysed by 1-pyrroline-5-carboxylate dehydrogenase: pruA (K3U27_07970).
- Nitrate <=> Nitrite. Nitrate + Hydroquinone <=> Nitrite + Quinone + H2O (R09497, EC 1.7.5.1). Catalysed by nitrate reductase / nitrite oxidoreductase, beta subunit: narH; nitrate reductase gamma subunit: narI.
- D-Glucose 1-phosphate <=> D-Glucose 6-phosphate (R08639, EC 5.4.2.2). Catalysed by phosphoglucomutase: K3U27_02860.
- UDP-glucuronate <=> UDP-D-galacturonate (R01385, EC 5.1.3.6). Catalysed by UDP-glucuronate 4-epimerase: K3U27_00225.
- UDP-N-acetyl-alpha-D-glucosamine <=> UDP-N-acetyl-D-mannosamine (R00420, EC 5.1.3.14). Catalysed by UDP-N-acetylglucosamine 2-epimerase (non-hydrolysing): wecB (K3U27_13045).
- Hexadecanoic acid <=> Palmitoyl-CoA. ATP + Hexadecanoic acid + CoA <=> AMP + Palmitoyl-CoA + Diphosphate (R01280, EC 6.2.1.3). Catalysed by long-chain-fatty-acid---CoA ligase: K3U27_00575, K3U27_11530.
- D-Ribose 5-phosphate <=> 5-Phospho-alpha-D-ribose 1-diphosphate. ATP + D-Ribose 5-phosphate <=> AMP + 5-Phospho-alpha-D-ribose 1-diphosphate (R01049, EC 2.7.6.1). Catalysed by ribose-phosphate pyrophosphokinase: K3U27_13480.
- D-Ribose 5-phosphate + D-Glyceraldehyde 3-phosphate + L-Glutamine <=> Pyridoxal phosphate. D-Ribose 5-phosphate + D-Glyceraldehyde 3-phosphate + L-Glutamine <=> Pyridoxal phosphate + L-Glutamate + 3 H2O + Orthophosphate (R10089, EC 4.3.3.6). Catalysed by pyridoxal 5'-phosphate synthase pdxS subunit: pdxS (K3U27_00010); pyridoxal 5'-phosphate synthase pdxT subunit: pdxT (K3U27_00015).
- 2-Oxoadipate <=> Glutaryl-CoA. 2-Oxoadipate + CoA + NAD+ <=> Glutaryl-CoA + CO2 + NADH + H+ (R01933, EC 1.2.1.-). Catalysed by dihydrolipoyl dehydrogenase: lpdA; 2-oxoglutarate dehydrogenase E2 component (dihydrolipoamide succinyltransferase): sucB.
- Malonyl-[acyl-carrier protein] + Hexadecanoyl-[acp] <=> 3-Oxostearoyl-[acp]. Hexadecanoyl-[acp] + Malonyl-[acyl-carrier protein] <=> 3-Oxostearoyl-[acp] + Acyl-carrier protein + CO2 (R07762, EC 2.3.1.179). Catalysed by 3-oxoacyl-[acyl-carrier-protein] synthase II: fabF.
- 3-Oxostearoyl-[acp] <=> (3R)-3-Hydroxyoctadecanoyl-[acyl-carrier protein]. 3-Oxostearoyl-[acp] + NADPH + H+ <=> (3R)-3-Hydroxyoctadecanoyl-[acyl-carrier protein] + NADP+ (R07763, EC 1.1.1.100). Catalysed by 3-oxoacyl-[acyl-carrier protein] reductase: fabG, K3U27_03715, K3U27_03935.
- (3R)-3-Hydroxyoctadecanoyl-[acyl-carrier protein] <=> (2E)-Octadecenoyl-[acp]. (3R)-3-Hydroxyoctadecanoyl-[acyl-carrier protein] <=> (2E)-Octadecenoyl-[acp] + H2O (R07764, EC 2.3.1.-, 4.2.1.-). Catalysed by 3-hydroxyacyl-[acyl-carrier-protein] dehydratase: fabZ.
- (2E)-Octadecenoyl-[acp] <=> Octadecanoyl-[acyl-carrier protein]. (2E)-Octadecenoyl-[acp] + NADH + H+ <=> Octadecanoyl-[acyl-carrier protein] + NAD+ (R07765, EC 1.3.1.9). Catalysed by enoyl-[acyl-carrier protein] reductase I: fabI.
- CoA <=> Acyl-carrier protein. CoA + Apo-[acyl-carrier protein] <=> Adenosine 3',5'-bisphosphate + Acyl-carrier protein (R01625, EC 2.7.8.7, 2.7.8.-). Catalysed by holo-[acyl-carrier protein] synthase: acpS (K3U27_12880); 4'-phosphopantetheinyl transferase: K3U27_11845.
- Acetoacetyl-CoA <=> Acetoacetate. Succinyl-CoA + Acetoacetate <=> Succinate + Acetoacetyl-CoA (R00410, EC 2.8.3.5). Catalysed by 3-oxoacid CoA-transferase subunit A: K3U27_00255; 3-oxoacid CoA-transferase subunit B: K3U27_00260.
- 3-Oxopropanoate <=> beta-Alanine. beta-Alanine + 2-Oxoglutarate <=> 3-Oxopropanoate + L-Glutamate (R00908, EC 2.6.1.19). Catalysed by 4-aminobutyrate aminotransferase: K3U27_08150; 4-aminobutyrate aminotransferase / (S)-3-amino-2-methylpropionate transaminase / 5-aminovalerate transaminase: gabT.
- Propanoyl-CoA <=> Propanoyl phosphate. Propanoyl-CoA + Orthophosphate <=> Propanoyl phosphate + CoA (R00921, EC 2.3.1.8). Catalysed by phosphate acetyltransferase: pta.
- Propanoyl-CoA <=> 2-Methylacetoacetyl-CoA. Propanoyl-CoA + Acetyl-CoA <=> CoA + 2-Methylacetoacetyl-CoA (R00927, EC 2.3.1.16). Catalysed by acetyl-CoA acyltransferase: K3U27_11545.
- Propanoyl-CoA <=> Enzyme N6-(S-propyldihydrolipoyl)lysine. Propanoyl-CoA + Enzyme N6-(dihydrolipoyl)lysine <=> CoA + Enzyme N6-(S-propyldihydrolipoyl)lysine (R10998, EC 2.3.1.168). Catalysed by 2-oxoisovalerate dehydrogenase E2 component (dihydrolipoyl transacylase): K3U27_05055.
- L-Glutamate <=> L-Glutamine. L-Glutamine + H2O <=> L-Glutamate + Ammonia (R00256, EC 3.5.1.2, 6.3.5.5). Catalysed by carbamoyl-phosphate synthase large subunit: carB; carbamoyl-phosphate synthase small subunit: K3U27_03505; phosphoribosylformylglycinamidine synthase subunit PurQ / glutaminase: purQ.
- 2-Oxoglutaramate <=> 2-Oxoglutarate. 2-Oxoglutaramate + H2O <=> 2-Oxoglutarate + Ammonia (R00269, EC 3.5.1.3). Catalysed by omega-amidase: K3U27_10735.
- L-Glutamate <=> D-Glutamate (R00260, EC 5.1.1.3). Catalysed by glutamate racemase: racE (K3U27_03305).
- 2-Oxoglutarate <=> L-Glutamate. 2 L-Glutamate + NADP+ <=> L-Glutamine + 2-Oxoglutarate + NADPH + H+ (R00114, EC 1.4.1.13). Catalysed by glutamate synthase (NADPH) large chain: gltB.
- L-Glutamate <=> (S)-1-Pyrroline-5-carboxylate. (S)-1-Pyrroline-5-carboxylate + NAD+ + 2 H2O <=> L-Glutamate + NADH + H+ (R00707, EC 1.2.1.88). Catalysed by 1-pyrroline-5-carboxylate dehydrogenase: pruA.
- L-erythro-4-Hydroxyglutamate <=> L-1-Pyrroline-3-hydroxy-5-carboxylate. L-1-Pyrroline-3-hydroxy-5-carboxylate + NAD+ + 2 H2O <=> L-erythro-4-Hydroxyglutamate + NADH + H+ (R04444, EC 1.2.1.88). Catalysed by 1-pyrroline-5-carboxylate dehydrogenase: pruA.
- L-erythro-4-Hydroxyglutamate <=> L-1-Pyrroline-3-hydroxy-5-carboxylate. L-1-Pyrroline-3-hydroxy-5-carboxylate + NADP+ + 2 H2O <=> L-erythro-4-Hydroxyglutamate + NADPH + H+ (R04445, EC 1.2.1.88). Catalysed by 1-pyrroline-5-carboxylate dehydrogenase: pruA.
- L-erythro-4-Hydroxyglutamate <=> L-4-Hydroxyglutamate semialdehyde. L-erythro-4-Hydroxyglutamate + NADH + H+ <=> L-4-Hydroxyglutamate semialdehyde + NAD+ + H2O (R05051, EC 1.2.1.88). Catalysed by 1-pyrroline-5-carboxylate dehydrogenase: pruA.
- (4R)-4-Hydroxy-2-oxoglutarate <=> L-erythro-4-Hydroxyglutamate. D-Aspartate + (4R)-4-Hydroxy-2-oxoglutarate <=> Oxaloacetate + L-erythro-4-Hydroxyglutamate (R05053, EC 2.6.1.21). Catalysed by D-alanine transaminase: dat (K3U27_06280).
- Glycolaldehyde <=> Glycolate. Glycolaldehyde + NAD+ + H2O <=> Glycolate + NADH + H+ (R01333, EC 1.2.1.21). Catalysed by lactaldehyde dehydrogenase / glycolaldehyde dehydrogenase: aldA (K3U27_08310).
- Pyridoxine <=> Pyridoxine phosphate. ATP + Pyridoxine <=> ADP + Pyridoxine phosphate (R01909, EC 2.7.1.35). Catalysed by pyridoxine kinase: thiD (K3U27_00605).
- Glycine <=> L-2-Amino-3-oxobutanoic acid. Acetyl-CoA + Glycine <=> CoA + L-2-Amino-3-oxobutanoic acid (R00371, EC 2.3.1.29). Catalysed by glycine C-acetyltransferase: K3U27_00170.
- Glycine <=> L-Threonine. L-Threonine <=> Glycine + Acetaldehyde (R00751, EC 4.1.2.48). Catalysed by threonine aldolase: K3U27_04335.
- Ammonia <=> Carbamoyl phosphate. ATP + Ammonia + HCO3- <=> ADP + Carbamoyl phosphate + H2O (R00150, EC 2.7.2.2). Catalysed by carbamate kinase: arcC (K3U27_12110).
- Carbamoyl phosphate + Oxamate <=> Oxalureate. Carbamoyl phosphate + Oxamate <=> Orthophosphate + Oxalureate (R02937, EC 2.1.3.5). Catalysed by oxamate carbamoyltransferase subunit AllF: K3U27_12095.
- Acetate <=> Acetyl adenylate. ATP + Acetate <=> Diphosphate + Acetyl adenylate (R00316, EC 6.2.1.1). Catalysed by acetyl-CoA synthetase: acsA, K3U27_11730.
- Acetyl adenylate <=> Acetyl-CoA. Acetyl adenylate + CoA <=> AMP + Acetyl-CoA (R00236, EC 6.2.1.1). Catalysed by acetyl-CoA synthetase: acsA, K3U27_11730.
- Acetaldehyde <=> Acetate. Acetaldehyde + NAD+ + H2O <=> Acetate + NADH + H+ (R00710, EC 1.2.1.3). Catalysed by aldehyde dehydrogenase (NAD+): K3U27_00375, K3U27_11720, K3U27_13100, K3U27_13640.
- Acetaldehyde <=> Acetate. Acetaldehyde + NADP+ + H2O <=> Acetate + NADPH + H+ (R00711, EC 1.2.1.-). Catalysed by aldehyde dehydrogenase: K3U27_13590.
